F. saccharivorans DSM26062 (complicatedZ/CGP): Pentose phosphate pathway
Organism: an organism or community that the file does not name
13 reactions and 17 genes.
The model file names no subsystems; reactions are grouped by the subsystem or pathway that their identifiers have in BiGG, VMH, KEGG or MetaCyc, so a group may be only a fragment of its pathway.

1. ATP:D-ribose 5-phosphotransferase (rxn00772_c0), EC 2.7.1.15
   ATP + D-Ribose → ADP + H+ + ribose-5-phosphate  (cytosol)
   Genes: HJPPFMEN_00769

2. D-ribose-5-phosphate aldose-ketose-isomerase (rxn00777_c0), EC 5.3.1.6
   ribose-5-phosphate ⇌ D-Ribulose5-phosphate  (cytosol)
   Genes: HJPPFMEN_01120

3. D-Ribulose-5-phosphate 3-epimerase (rxn01116_c0), EC 5.1.3.1
   D-Ribulose5-phosphate ⇌ D-Xylulose5-phosphate  (cytosol)
   Genes: HJPPFMEN_00100 or HJPPFMEN_01257

4. Sedoheptulose-7-phosphate:D-glyceraldehyde-3-phosphate glycolaldehyde transferase (rxn01200_c0), EC 2.2.1.1
   Glyceraldehyde3-phosphate + Sedoheptulose7-phosphate ⇌ ribose-5-phosphate + D-Xylulose5-phosphate  (cytosol)
   Genes: HJPPFMEN_01449 or HJPPFMEN_00644 or HJPPFMEN_01448 or HJPPFMEN_00645

5. ATP:D-ribose-5-phosphate diphosphotransferase (rxn00770_c0), EC 2.7.6.1
   ATP + ribose-5-phosphate ⇌ AMP + H+ + PRPP  (cytosol)
   Genes: HJPPFMEN_00591 or HJPPFMEN_00863

6. D-Ribose 1,5-phosphomutase (rxn00778_c0), EC 5.4.2.2, 5.4.2.7
   Ribose 1-phosphate ⇌ ribose-5-phosphate  (cytosol)
   Genes: HJPPFMEN_00145

7. ATP:2-dehydro-3-deoxy-D-gluconate 6-phosphotransferase (rxn01123_c0), EC 2.7.1.178, 2.7.1.45
   ATP + 2-keto-3-deoxygluconate → ADP + H+ + 2-Keto-3-deoxy-6-phosphogluconate  (cytosol)
   Genes: HJPPFMEN_00678

8. 2-dehydro-3-deoxy-D-gluconate-6-phosphate D-glyceraldehyde-3-phosphate-lyase (rxn03884_c0), EC 4.1.2.-, 4.1.2.14
   2-Keto-3-deoxy-6-phosphogluconate ⇌ Pyruvate + Glyceraldehyde3-phosphate  (cytosol)
   Genes: HJPPFMEN_00525

9. sedoheptulose-7-phosphate:D-glyceraldehyde-3-phosphate glyceronetransferase (rxn01333_c0), EC 2.2.1.2
   Glyceraldehyde3-phosphate + Sedoheptulose7-phosphate ⇌ D-fructose-6-phosphate + D-Erythrose4-phosphate  (cytosol)
   Genes: HJPPFMEN_00643

10. 2-deoxy-D-ribose-5-phosphate acetaldehyde-lyase (D-glyceraldehyde-3-phosphate-forming) (rxn00784_c0), EC 4.1.2.4
   deoxyribose-5-phosphate ⇌ Acetaldehyde + Glyceraldehyde3-phosphate  (cytosol)
   Genes: HJPPFMEN_02665 or HJPPFMEN_03173

11. 2-Deoxy-D-ribose 1-phosphate 1,5-phosphomutase (rxn01986_c0), EC 5.4.2.7
   deoxyribose-1-phosphate ⇌ deoxyribose-5-phosphate  (cytosol)
   Genes: HJPPFMEN_00145

12. Deoxyribokinase (rxn01987_c0), EC 2.7.1.15
   ADP + H+ + deoxyribose-5-phosphate ⇌ ATP + Thyminose  (cytosol)
   Genes: HJPPFMEN_00769

13. 6-Phospho-D-glucono-1,5-lactone lactonohydrolase (rxn01476_c0), EC 3.1.1.31
   H2O + 6-phospho-D-glucono-1-5-lactone → H+ + 6-Phospho-D-gluconate  (cytosol)
   Genes: HJPPFMEN_02603

Genes: HJPPFMEN_00525, HJPPFMEN_01120, HJPPFMEN_00769, HJPPFMEN_00678, HJPPFMEN_00100, HJPPFMEN_01257, HJPPFMEN_00643, HJPPFMEN_00145, HJPPFMEN_00591, HJPPFMEN_00863, HJPPFMEN_01449, HJPPFMEN_00644, HJPPFMEN_01448, HJPPFMEN_00645, HJPPFMEN_02603, HJPPFMEN_02665, HJPPFMEN_03173